Reactions with no subsystem in [Eubacterium] sp. 38 16 & CAG:146 (metagenomic species pangenome msp_0337) (part 1 of 3)
Subsystem of Gut microbiome atlas model msp_0337, a genome-scale metabolic model of [Eubacterium] sp. 38 16 & CAG:146 (metagenomic species pangenome msp_0337). It holds 555 reactions.

reaction | equation | compartment | EC | gene rule | PMID
CoA:NAD+ oxidoreductase | NADH + H+ + CoA-disulfide => NAD + 2 CoA | cytosol | 1.8.1.14 | - | -
Triphosphate phosphohydrolase | Phosphate + PPi => H2O + Triphosphate | cytosol | 3.6.1.25, 3.6.1.1 | - | -
ATP:polyphosphate phosphotransferase | ADP + H+ + Triphosphate => ATP + PPi | cytosol | 2.7.4.1 | - | -
adenylate kinase (Inorganic triphosphate) | AMP + H+ + Triphosphate <=> ADP + PPi | cytosol | 2.7.4.3 | - | -
Adenosine 3',5'-bisphosphate 3'(2')-phosphohydrolase | H2O + Adenosine 3-5-bisphosphate => Phosphate + AMP + H+ | cytosol | 3.1.3.7 | - | -
S-Adenosyl-L-homocysteine aminohydrolase | NH3 + S-Inosyl-L-homocysteine => H2O + S-Adenosyl-homocysteine + H+ | cytosol | 3.5.4.28 | - | -
S-Adenosyl-L-methionine:uroporphyrin-III C-methyltransferase | 2 S-Adenosyl-L-methionine + 2 H+ + Uroporphyrin III <=> 2 S-Adenosyl-homocysteine + Sirohydrochlorin | cytosol | 2.1.1.107 | - | -
S-adenosyl-L-methionine:cobalt-factor-II C20-methyltransferase | S-Adenosyl-L-methionine + Cobalt-precorrin 2 <=> S-Adenosyl-homocysteine + H+ + Cobalt-precorrin 3 | cytosol | 2.1.1.151 | - | -
precorrin-6Y C5,15-methyltransferase (decarboxylating) | 2 S-Adenosyl-L-methionine + Cobalt-precorrin 6B <=> CO2 + 2 S-Adenosyl-homocysteine + H+ + Cobalt-precorrin 8 | cytosol | 2.1.1.132 | - | -
uroporphyrinogen methyltransferase | 2 S-Adenosyl-L-methionine + UroporphyrinogenIII <=> 2 S-Adenosyl-homocysteine + 4 H+ + Sirohydrochlorin | cytosol | 2.1.1.107 | - | -
sirohydrochlorin ferrochelatase | Fe2+ + Sirohydrochlorin <=> 2 H+ + Siroheme | cytosol | - | - | -
Biomass_Bacteria | 54.613 H2O + 59.98 ATP + 0.001787 NAD + 4.5e-05 NADH + 0.000335 NADPH + 0.000112 NADP + 0.000168 CoA + 0.01128 NH3 + 0.000223 FAD + 0.000223 Pyridoxal phosphate + 0.000223 S-Adenosyl-L-methionine + 0.000279 Acetyl-CoA + 0.2557 L-Glutamate + 0.000223 Heme + 0.003008 Mn2+ + 0.5953 Glycine + 0.003008 Zn2+ + 0.4991 L-Alanine + 0.2091 GTP + 0.3334 L-Lysine + 0.2342 L-Aspartate + 0.000223 GSH + 0.00376 Sulfate + 0.2874 L-Arginine + 0.1298 CTP + 0.2557 L-Glutamine + 0.2097 L-Serine + 0.000223 TPP + 0.003008 Cu2+ + 0.1493 L-Methionine + 0.1401 UTP + 0.004512 Ca2+ + 0.05523 L-Tryptophan + 0.18 L-Phenylalanine + 0.134 L-Tyrosine + 3.1e-05 Malonyl-CoA + 9.8e-05 Succinyl-CoA + 0.08899 L-Cysteine + 0.000223 Tetrahydrofolate + 0.004512 Cl- + 0.4378 L-Leucine + 0.02481 dATP + 0.03327 Putrescine + 0.0921 L-Histidine + 0.000223 5-10-Methylenetetrahydrofolate + 0.2148 L-Proline + 0.2342 L-Asparagine + 0.003008 Co2+ + 0.4119 L-Valine + 0.2465 L-Threonine + 0.000223 10-Formyltetrahydrofolate + 0.000223 Chorismate + 0.000223 Riboflavin + 0.02561 dGTP + 0.007519 Mg + 0.006744 Spermidine + 0.2823 L-Isoleucine + 0.000223 5-Methyltetrahydrofolate + 0.02561 dCTP + 0.02481 TTP + 0.000223 Siroheme + 5.5e-05 Bactoprenyl diphosphate + 0.006767 Fe2+ + 0.006767 fe3 + 0.001345 two linked disacharide tripeptide murein units (uncrosslinked, middle of chain) + 0.000605 two disacharide linked murein units, tripeptide crosslinked tetrapeptide (A2pm->D-ala) (middle of chain) + 0.005381 two linked disacharide tetrapeptide murein units (uncrosslinked, middle of chain) + 0.005448 two disacharide linked murein units, tetrapeptide corsslinked tetrapeptide (A2pm->D-ala) (middle of chain) + 0.000673 three disacharide linked murein units (tetrapeptide crosslinked tetrapeptide (A2pm->D-ala) & tetrapeptide corsslinked tetrapeptide (A2pm->D-ala)) (middle of chain) => 59.81 ADP + 58.8062 Phosphate + 0.7498 PPi + 59.81 H+ + Biomass | cytosol | - | - | -
D-Mannitol-1-phosphate:NAD+ 5-oxidoreductase | NAD + D-mannitol-1-phosphate <=> NADH + H+ + D-fructose-6-phosphate | cytosol | 1.1.1.17 | - | -
Pyrophosphate:D-fructose-6-phosphate 1-phosphotransferase | PPi + D-fructose-6-phosphate => Phosphate + H+ + D-fructose-1,6-bisphosphate | cytosol | 2.7.1.90 | - | -
CTP:D-fructose-6-phosphate 1-phosphotransferase | CTP + D-fructose-6-phosphate => CDP + D-fructose-1,6-bisphosphate | cytosol | 2.7.1.11 | - | -
CTP:pyruvate O2-phosphotransferase | Phosphoenolpyruvate + CDP => Pyruvate + CTP | cytosol | 2.7.1.40 | - | -
2-Acetolactate pyruvate-lyase (carboxylating) | TPP + ALCTT <=> Pyruvate + 2-Hydroxyethyl-ThPP | cytosol | 2.2.1.6 | - | -
(2S)-2-{[1-(R)-carboxyethyl]amino}pentanoate dehydrogenase (NAD+, | NADH + Pyruvate + H+ + L-Norvaline => H2O + NAD + (2S)-2-{[1-(R)-Carboxyethyl]amino}pentanoate | cytosol | 1.5.1.28 | - | -
rxn05938 | CoA + Pyruvate + Oxidizedferredoxin => CO2 + Acetyl-CoA + H+ + Reducedferredoxin | cytosol | 1.2.7.1 | - | -
Acetyl-CoA:maltose O-acetyltransferase | Acetyl-CoA + Maltose => CoA + Acetyl-maltose | cytosol | 2.3.1.79 | - | -
Acetyl-CoA:chloramphenicol O3-acetyltransferase | Acetyl-CoA + Chloramphenicol => CoA + Chloramphenicol 3-acetate | cytosol | 2.3.1.28 | - | -
Acyl-CoA:beta-D-galactoside 6-acetyltransferase | Acetyl-CoA + beta-D-Galactoside => CoA + 6-Acetyl-beta-D-galactoside | cytosol | 2.3.1.18 | - | -
Acetyl-CoA:carbon-dioxide ligase (ADP-forming) | Acetyl-CoA + Carboxybiotin-carboxyl-carrier protein => Malonyl-CoA + Holo-[carboxylase] | cytosol | 6.4.1.2 | - | -
biotin-carboxyl-carrier-protein:carbon-dioxide ligase (ADP-forming) | ATP + H2CO3 + Holo-[carboxylase] <=> ADP + Phosphate + H+ + Carboxybiotin-carboxyl-carrier protein | cytosol | 6.3.4.14 | - | -
D-glucose O-acetyltransferase | Acetyl-CoA + D-Glucose => CoA + 6-Acetyl-D-glucose | cytosol | 2.3.1.79 | - | -
Spermidine acetyltransferase (N8) | Acetyl-CoA + Spermidine => CoA + H+ + N8-Acetylspermidine | cytosol | 2.3.1.57 | - | -
Spermidine acetyltransferase (spermine) | 2 Acetyl-CoA + Spermine => 2 CoA + 2 H+ + N1,N12-Diacetylspermine | cytosol | 2.3.1.57 | - | -
alpha-ketoglutarate:CoA ligase | Acetyl-CoA + 2-Oxoglutarate => CoA + H+ + trans-homoaconitate | cytosol | 4.1.3.- | - | -
Acetyl-CoA:histone acetyltransferase | Acetyl-CoA + Histone-L-lysine => CoA + Acetylhistone | cytosol | 2.3.1.48 | - | -
acetyl-CoA:phosphinothricin N-acetyltransferase | Acetyl-CoA + Phosphinothricin <=> CoA + N-Acetylphinothricin | cytosol | 2.3.1.183 | - | -
L-Glutamate:ferredoxin oxidoreductase (transaminating) | 2 L-Glutamate + Oxidizedferredoxin <=> 2-Oxoglutarate + L-Glutamine + 2 H+ + Reducedferredoxin | cytosol | 1.4.7.1 | - | -
4-Hydroxy-L-glutamate:2-oxoglutarate aminotransferase | 2-Oxoglutarate + 4-Hydroxy-L-glutamate <=> L-Glutamate + 4-Hydroxy-2-oxoglutarate | cytosol | 2.6.1.23, 2.6.1.1 | - | -
10-Formyltetrahydrofolate:L-glutamate ligase (ADP-forming) | ATP + L-Glutamate + 10-Formyltetrahydrofolate => ADP + Phosphate + H+ + 10-Formyl-THF-L-glutamate | cytosol | 6.3.2.12, 6.3.2.17 | - | -
10-Formyltetrahydrofolyl L-glutamate:L-glutamate gamma-ligase | ATP + L-Glutamate + 10-Formyl-THF-L-glutamate => ADP + Phosphate + H+ + 10-Formyl-THF-polyglutamate | cytosol | 6.3.2.17 | - | -
Oxalosuccinate:NADP+ oxidoreductase (decarboxylating) | NADPH + CO2 + 2-Oxoglutarate => NADP + 2 H+ + Oxalosuccinate | cytosol | 1.1.1.42 | - | -
2-oxoglutarate synthase (rev) | CO2 + H+ + Succinyl-CoA + Reducedferredoxin <=> CoA + 2-Oxoglutarate + Oxidizedferredoxin | cytosol | 1.2.7.3 | - | -
rxn11732 | NADH + 2-Oxoglutarate + H+ => NAD + 2-Hydroxyglutarate | cytosol | 1.1.1.95 | - | -
Reduced ferredoxin:H+ oxidoreductase | 2 Oxidizedferredoxin + H2 => 2 H+ + 2 Reducedferredoxin | cytosol | 1.12.7.2 | - | -
Hydrogen-sulfide:ferredoxin oxidoreductase | 7 H+ + Sulfite + 3 Reducedferredoxin => 3 H2O + H2S + 3 Oxidizedferredoxin | cytosol | 1.8.7.1 | - | -
Ferredoxin:NADP+ oxidoreductase | NADP + H+ + Reducedferredoxin <=> NADPH + Oxidizedferredoxin | cytosol | 1.18.1.2 | - | -
2-oxobutanoate:ferredoxin 2-oxidoreductase (CoA-propionylating) | CoA + 2-Oxobutyrate + Oxidizedferredoxin <=> CO2 + H+ + Propionyl-CoA + Reducedferredoxin | cytosol | 1.2.7.1, 1.2.7.2 | - | -
3-(indol-3-yl)pyruvate:ferredoxin oxidoreductase | CO2 + H+ + S-2-(Indol-3-yl)acetyl-CoA + Reducedferredoxin => CoA + Indolepyruvate + Oxidizedferredoxin | cytosol | 1.2.7.8 | - | -
Hydrogen-sulfide:ferredoxin oxidoreductase | 3 H2O + Selenide + 6 Oxidizedferredoxin <=> 6 H+ + Selenite + 6 Reducedferredoxin | cytosol | 1.8.7.1 | - | -
AMP,sulfite:(acceptor) oxidoreductase | AMP + Cytochrome c3+ + Selenite => 2 H+ + Cytochrome c2+ + Adenylylselenate | cytosol | 1.8.99.2 | - | -
AMP,sulfite:(acceptor) oxidoreductase | 2 Cytochrome c2+ + Adenylylselenate => AMP + 2 Cytochrome c3+ + Selenite | cytosol | 1.8.99.2 | - | -
ATP:adenylylsulfate 3'-phosphotransferase | ATP + Adenylylselenate <=> ADP + H+ + 3'-Phosphoadenylylselenate | cytosol | 2.7.1.25 | - | -
Phosphoenolpyruvate:protein-L-histidine N-pros-phosphotransferase | Pyruvate + H+ + Protein N-pros-phosphohistidine => Phosphoenolpyruvate + Protein histidine | cytosol | 2.7.3.9 | - | -
UTP:pyruvate O2-phosphotransferase | UDP + Phosphoenolpyruvate => Pyruvate + UTP | cytosol | 2.7.1.40 | - | -
PDH2 | CoA + Pyruvate + FMN + H+ => CO2 + Acetyl-CoA + FMNH2 | cytosol | 1.2.7.1 | - | -
TMDSf | 5-10-Methylenetetrahydrofolate + dUMP + FMNH2 <=> FMN + Tetrahydrofolate + dTMP | cytosol | 2.1.1.45 | - | -
5,6,7,8-Tetrahydrofolate:NAD+ oxidoreductase | NAD + Tetrahydrofolate => NADH + 3 H+ + Folate | cytosol | 1.5.1.3 | - | -
5,6,7,8-Tetrahydrofolate:NADP+ oxidoreductase | NADP + Tetrahydrofolate => NADPH + 3 H+ + Folate | cytosol | 1.5.1.3 | - | -
rxn90004 | Pyruvate + dCTP <=> Phosphoenolpyruvate + dCDP | cytosol | 2.7.1.40 | - | -
ITP:pyruvate O2-phosphotransferase | Phosphoenolpyruvate + IDP => Pyruvate + ITP | cytosol | 2.7.1.40 | - | -
rxn90005 | Pyruvate + TTP <=> Phosphoenolpyruvate + dTDP | cytosol | 2.7.1.40 | - | -
ITP:D-fructose-6-phosphate 1-phosphotransferase | ITP + D-fructose-6-phosphate => IDP + D-fructose-1,6-bisphosphate | cytosol | 2.7.1.11 | - | -
ITP:Sedoheptulose 7-phosphate 1-phosphotransferase | ITP + Sedoheptulose7-phosphate => IDP + Sedoheptulose 1,7-bisphosphate | cytosol | 2.7.1.11 | - | -
UTP:D-fructose-6-phosphate 1-phosphotransferase | UTP + D-fructose-6-phosphate => UDP + D-fructose-1,6-bisphosphate | cytosol | 2.7.1.11 | - | -
UTP:Sedoheptulose 7-phosphate 1-phosphotransferase | UTP + Sedoheptulose7-phosphate => UDP + Sedoheptulose 1,7-bisphosphate | cytosol | 2.7.1.11 | - | -
UDP-N-acetylglucosamine diphosphorylase | UTP + N-Acetyl-D-glucosamine1-phosphate <=> PPi + UDP-N-acetyl-D-galactosamine | cytosol | 2.7.7.23 | - | -
mevalonate kinase (utp) | UTP + Mevalonic acid => UDP + 5-phosphomevalonate | cytosol | 2.7.1.36 | - | -
(S)-2-Aceto-2-hydroxybutanoate pyruvate-lyase (carboxylating) | 2-Oxobutyrate + 2-Hydroxyethyl-ThPP => TPP + 2-Aceto-2-hydroxybutanoate | cytosol | 2.2.1.6 | - | -
D-xylulose-5-phosphate:thiamin diphosphate | TPP + D-Xylulose5-phosphate <=> Glyceraldehyde3-phosphate + 2-(1,2-Dihydroxyethyl)-TPP | cytosol | 2.2.1.1, 2.2.1.3 | - | -
D-Sedoheptulose-7-phosphate:thiamin diphosphate | TPP + Sedoheptulose7-phosphate <=> ribose-5-phosphate + 2-(1,2-Dihydroxyethyl)-TPP | cytosol | 2.2.1.1 | - | -
thiamin diphosphatase, extracellular | 2 H2O + TPP => 2 Phosphate + 2 H+ + Thiamin | cytosol | 3.1.3.2 | - | -
CTP:Sedoheptulose 7-phosphate 1-phosphotransferase | CTP + Sedoheptulose7-phosphate => CDP + Sedoheptulose 1,7-bisphosphate | cytosol | 2.7.1.11 | - | -
CDP-diacylglycerol synthetase (n-C12:0) | CTP + 1,2-didodecanoyl-sn-glycerol 3-phosphate <=> PPi + CDP-1,2-didodecanoylglycerol | cytosol | 2.7.7.41 | - | -
Phosphatidylglycerol synthase (n-C12:0) | Glycerol-3-phosphate + CDP-1,2-didodecanoylglycerol <=> CMP + Phosphatidylglycerophosphate didodecanoyl | cytosol | 2.7.8.5 | - | -
phosphatidylglycerol phosphate phosphatase (n-C14:0) | H2O + Phosphatidylglycerophosphate didodecanoyl => Phosphate + H+ + Phosphatidylglycerol didodecanoyl | cytosol | 3.1.3.27 | - | -
Phospholipase A1 (phosphatidylglycerol, n-C12:0) (periplasm) | H2O + Phosphatidylglycerol didodecanoyl => H+ + ddca + 2-Acyl-sn-glycero-3-phosphoglycerol dodecanoyl | cytosol | 3.1.1.32 | - | -
fatty-acid-CoA ligase (dodecanoate transport via vectoral Co-A coupling) | ATP + CoA + H+ + ddca => PPi + AMP + Lauroyl-CoA | cytosol | 6.2.1.3 | - | -
Lysophospholipase L2 (2-acylglycerophosphoglycerol, n-C12:0) | H2O + 2-Acyl-sn-glycero-3-phosphoglycerol dodecanoyl => H+ + ddca + Glycerophosphoglycerol | cytosol | 3.1.1.5 | - | -
Glycerophosphodiester phosphodiesterase (Glycerophosphoglycerol) | H2O + Glycerophosphoglycerol => Glycerol-3-phosphate + Glycerol | cytosol | 3.1.4.46 | - | -
G3POA_BS | Glycerol-3-phosphate + 0.1 Palmitoyl-CoA + 0.03 strcoa + 0.03 Myristoyl-CoA + 0.07 fa11coa + 0.17 fa12coa + 0.01 fa1coa + 0.2 fa3coa + 0.34 fa4coa + 0.05 fa6coa <=> CoA + 0.01 1ag3p_BS | cytosol | 2.3.1.15 | - | -
glycerol-3-phosphate O-acyltransferase | Glycerol-3-phosphate + 0.1 Palmitoyl-CoA + 0.03 strcoa + 0.03 Myristoyl-CoA + 0.07 Iso-C17:0 CoA + 0.17 Anteiso-C17:0 CoA + 0.01 Iso-C14:0 CoA + 0.2 Iso-C15:0 CoA + 0.34 Anteiso-C15:0 CoA + 0.05 Iso-C16:0 CoA <=> CoA + 0.01 1ag3p_BS | cytosol | 2.3.1.15 | - | -
glycerol-3-phosphate acyltransferase (C12:0) | Glycerol-3-phosphate + Dodecanoyl-ACP => ACP + 1-dodecanoyl-sn-glycerol 3-phosphate | cytosol | 2.3.1.15 | - | -
tetradecanoyl-ACP:[acyl-carrier-protein] transferase | CoA + Myristoyl-ACP <=> Myristoyl-CoA + ACP | cytosol | 2.3.1.1 | - | -
myristoyl-glycerol-3-phosphate O-acyltransferase | Glycerol-3-phosphate + Myristoyl-CoA => CoA + 1-tetradecanoyl-sn-glycerol 3-phosphate | cytosol | 2.3.1.15 | - | -
1-tetradecanoyl-sn-glycerol 3-phosphate O-acyltransferase (n-C14:0) | Myristoyl-ACP + 1-tetradecanoyl-sn-glycerol 3-phosphate => ACP + 1,2-ditetradecanoyl-sn-glycerol 3-phosphate | cytosol | 2.3.1.51 | - | -
1-tetradec-7-enoyl-sn-glycerol 3-phosphate O-acyltransferase (n-C14:1) | Tetradecenoyl-ACP + 1-tetradec-7-enoyl-sn-glycerol 3-phosphate <=> ACP + 1,2-ditetradec-7-enoyl-sn-glycerol 3-phosphate | cytosol | 2.3.1.51 | - | -
1-octadec-7-enoyl-sn-glycerol 3-phosphate O-acyltransferase (n-C18:1) | Octadecenoyl-ACP + 1-octadec-11-enoyl-sn-glycerol 3-phosphate <=> ACP + 1,2-dioctadec-11-enoyl-sn-glycerol 3-phosphate | cytosol | 2.3.1.51 | - | -
glycerol-3-phosphate acyltransferase (C14:1) | Glycerol-3-phosphate + Tetradecenoyl-ACP <=> ACP + 1-tetradec-7-enoyl-sn-glycerol 3-phosphate | cytosol | 2.3.1.15 | - | -
glycerol-3-phosphate acyltransferase (C18:1) | Glycerol-3-phosphate + Octadecenoyl-ACP <=> ACP + 1-octadec-11-enoyl-sn-glycerol 3-phosphate | cytosol | 2.3.1.15 | - | -
Lysophospholipase L1 (2-acylglycerophosphotidate, n-C18:1) (periplasm) | H2O + 1-octadec-11-enoyl-sn-glycerol 3-phosphate => H+ + Glycerol-3-phosphate + octadecenoate | cytosol | 3.1.1.5 | - | -
glycerol-3-phosphate acyltransferase (C14:0) | Glycerol-3-phosphate + Myristoyl-ACP => ACP + 1-tetradecanoyl-sn-glycerol 3-phosphate | cytosol | 2.3.1.15 | - | -
Lysophospholipase L1 (2-acylglycerophosphotidate, n-C14:0) (periplasm) | H2O + 1-tetradecanoyl-sn-glycerol 3-phosphate => H+ + Glycerol-3-phosphate + Myristic acid | cytosol | 3.1.1.5 | - | -
glycerol-3-phosphate acyltransferase (C16:0) | Glycerol-3-phosphate + Palmitoyl-ACP => ACP + 1-hexadecanoyl-sn-glycerol 3-phosphate | cytosol | 2.3.1.15 | - | -
1-hexadecanoyl-sn-glycerol 3-phosphate O-acyltransferase (n-C16:0) | Palmitoyl-ACP + 1-hexadecanoyl-sn-glycerol 3-phosphate => ACP + 1,2-dihexadecanoyl-sn-glycerol 3-phosphate | cytosol | 2.3.1.51 | - | -
CDP-diacylglycerol synthetase (n-C16:0) | CTP + 1,2-dihexadecanoyl-sn-glycerol 3-phosphate <=> PPi + CDP-1,2-dihexadecanoylglycerol | cytosol | 2.7.7.41 | - | -
Phosphatidylglycerol synthase (n-C16:0) | Glycerol-3-phosphate + CDP-1,2-dihexadecanoylglycerol => CMP + Phosphatidylglycerophosphate dihexadecanoyl | cytosol | 2.7.8.5 | - | -
phosphatidylglycerol phosphate phosphatase (n-C16:0) | H2O + Phosphatidylglycerophosphate dihexadecanoyl => Phosphate + H+ + Phosphatidylglycerol dihexadecanoyl | cytosol | 3.1.3.27 | - | -
Phospholipase A1 (phosphatidylglycerol, n-C16:0) (periplasm) | H2O + Phosphatidylglycerol dihexadecanoyl => H+ + Palmitate + 2-Acyl-sn-glycero-3-phosphoglycerol hexadecanoyl | cytosol | 3.1.1.32 | - | -
Lysophospholipase L2 (2-acylglycerophosphoglycerol, n-C16:0) | H2O + 2-Acyl-sn-glycero-3-phosphoglycerol hexadecanoyl => H+ + Palmitate + Glycerophosphoglycerol | cytosol | 3.1.1.5 | - | -
Phospholipase A2 (phosphatidylglycerol, n-C16:0) (periplasm) | H2O + Phosphatidylglycerol dihexadecanoyl => H+ + Palmitate + 1-Acyl-sn-glycero-3-phosphoglycerol hexadecanoyl | cytosol | 3.1.1.4 | - | -
Lysophospholipase L1 (2-acylglycerophosphoglycerol, n-C16:0) (periplasm) | H2O + 1-Acyl-sn-glycero-3-phosphoglycerol hexadecanoyl => H+ + Palmitate + Glycerophosphoglycerol | cytosol | 3.1.1.5 | - | -
Phosphatidylserine syntase (n-C16:0) | L-Serine + CDP-1,2-dihexadecanoylglycerol => CMP + H+ + phosphatidylserine dihexadecanoyl | cytosol | 2.7.8.8 | - | -
Phosphatidylserine decarboxylase (n-C16:0) | 2 H+ + phosphatidylserine dihexadecanoyl <=> CO2 + phosphatidylethanolamine dihexadecanoyl | cytosol | 4.1.1.65 | - | -
Phospholipase A1 (phosphatidylethanolamine, n-C16:0) (periplasm) | H2O + phosphatidylethanolamine dihexadecanoyl => H+ + Palmitate + 2-Acyl-sn-glycero-3-phosphoethanolamine (n-C16:0) | cytosol | 3.1.1.32 | - | -
Lysophospholipase L2 (2-acylglycerophosphoethanolamine, n-C16:0) | H2O + 2-Acyl-sn-glycero-3-phosphoethanolamine (n-C16:0) => H+ + Palmitate + Glycerophosphoethanolamine | cytosol | 3.1.1.5 | - | -
Phospholipase A2 (phosphatidylethanolamine, n-C16:0) (periplasm) | H2O + phosphatidylethanolamine dihexadecanoyl => H+ + Palmitate + 1-Acyl-sn-glycero-3-phosphoethanolamine hexadecanoyl | cytosol | 3.1.1.4 | - | -
Lysophospholipase L1 (2-acylglycerophosphoethanolamine, n-C16:0) (periplasm) | H2O + 1-Acyl-sn-glycero-3-phosphoethanolamine hexadecanoyl => H+ + Palmitate + Glycerophosphoethanolamine | cytosol | 3.1.1.5 | - | -
Phosphatidate phosphatase (n-C16:0) | H2O + 1,2-dihexadecanoyl-sn-glycerol 3-phosphate => Phosphate + H+ + 1,2-Diacyl-sn-glycerol dihexadecanoyl | cytosol | 3.1.3.4 | - | -
diacylglycerol kinase (n-C16:0) | ATP + 1,2-Diacyl-sn-glycerol dihexadecanoyl => ADP + 1,2-dihexadecanoyl-sn-glycerol 3-phosphate | cytosol | 2.7.1.107 | - | -
Phospholipase A1 (phosphatidate, n-C16:0) (periplasm) | H2O + 1,2-dihexadecanoyl-sn-glycerol 3-phosphate => H+ + Palmitate + 2-hexadecanoyl-sn-glycerol 3-phosphate | cytosol | 3.1.1.32 | - | -
Lysophospholipase L2 (2-acylglycerophosphotidate, n-C16:0) | H2O + 2-hexadecanoyl-sn-glycerol 3-phosphate => H+ + Glycerol-3-phosphate + Palmitate | cytosol | 3.1.1.5 | - | -
glycerol-3-phosphate acyltransferase (C16:1) | Glycerol-3-phosphate + Hexadecenoyl-ACP => ACP + 1-hexadec-9-enoyl-sn-glycerol 3-phosphate | cytosol | 2.3.1.15 | - | -
1-hexadec-7-enoyl-sn-glycerol 3-phosphate O-acyltransferase (n-C16:1) | Hexadecenoyl-ACP + 1-hexadec-9-enoyl-sn-glycerol 3-phosphate => ACP + 1,2-dihexadec-9-enoyl-sn-glycerol 3-phosphate | cytosol | 2.3.1.51 | - | -
CDP-diacylglycerol synthetase (n-C16:1) | CTP + 1,2-dihexadec-9-enoyl-sn-glycerol 3-phosphate <=> PPi + CDP-1,2-dihexadec-9-enoylglycerol | cytosol | 2.7.7.41 | - | -
Phosphatidylglycerol synthase (n-C16:1) | Glycerol-3-phosphate + CDP-1,2-dihexadec-9-enoylglycerol <=> CMP + Phosphatidylglycerophosphate dihexadec-9-enoyl | cytosol | 2.7.8.5 | - | -
phosphatidylglycerol phosphate phosphatase (n-C16:1) | H2O + Phosphatidylglycerophosphate dihexadec-9-enoyl => Phosphate + H+ + Phosphatidylglycerol dihexadec-9-enoyl | cytosol | 3.1.3.27 | - | -
cyclopropane fatty acid synthase (Phosphatidylglycerol, n-C16:0) | 2 S-Adenosyl-L-methionine + Phosphatidylglycerol dihexadec-9-enoyl => 2 S-Adenosyl-homocysteine + 2 H+ + cyclopropane phosphatidylglycerol dihexadec-9,10-cyclo-anoyl | cytosol | 2.1.1.79 | - | -
Phospholipase A1 (phosphatidylglycerol, n-C16:1) (periplasm) | H2O + Phosphatidylglycerol dihexadec-9-enoyl => H+ + hexadecenoate + 2-Acyl-sn-glycero-3-phosphoglycerol hexadec-9-enoyl | cytosol | 3.1.1.32 | - | -
fatty-acid-CoA ligase (hexadecenoate transport via vectoral Co-A coupling) | ATP + CoA + H+ + hexadecenoate => PPi + AMP + Hexadecenoyl-CoA | cytosol | 6.2.1.3 | - | -
Lysophospholipase L2 (2-acylglycerophosphoglycerol, n-C16:1) | H2O + 2-Acyl-sn-glycero-3-phosphoglycerol hexadec-9-enoyl => H+ + Glycerophosphoglycerol + hexadecenoate | cytosol | 3.1.1.5 | - | -
Phospholipase A2 (phosphatidylglycerol, n-C16:1) (periplasm) | H2O + Phosphatidylglycerol dihexadec-9-enoyl => H+ + hexadecenoate + 1-Acyl-sn-glycero-3-phosphoglycerol hexadec-9-enoyl | cytosol | 3.1.1.4 | - | -
Lysophospholipase L1 (2-acylglycerophosphoglycerol, n-C16:1) (periplasm) | H2O + 1-Acyl-sn-glycero-3-phosphoglycerol hexadec-9-enoyl => H+ + Glycerophosphoglycerol + hexadecenoate | cytosol | 3.1.1.5 | - | -
Phosphatidylserine syntase (n-C16:1) | L-Serine + CDP-1,2-dihexadec-9-enoylglycerol => CMP + H+ + phosphatidylserine dihexadec-9-enoyl | cytosol | 2.7.8.8 | - | -
Phosphatidylserine decarboxylase (n-C16:1) | 2 H+ + phosphatidylserine dihexadec-9-enoyl <=> CO2 + phosphatidylethanolamine dihexadec-9enoyl | cytosol | 4.1.1.65 | - | -
cyclopropane fatty acid synthase (Phosphatidylethanolamine, n-C16:0) | 2 S-Adenosyl-L-methionine + phosphatidylethanolamine dihexadec-9enoyl => 2 S-Adenosyl-homocysteine + 3 H+ + cyclopropane phosphatidylethanolamine dihexadec-9,10-cyclo-anoyl | cytosol | 2.1.1.79 | - | -
Phospholipase A1 (phosphatidylethanolamine, n-C16:1) (periplasm) | H2O + phosphatidylethanolamine dihexadec-9enoyl => H+ + hexadecenoate + 2-Acyl-sn-glycero-3-phosphoethanolamine hexadec-9-enoyl | cytosol | 3.1.1.32 | - | -
Lysophospholipase L2 (2-acylglycerophosphoethanolamine, n-C16:1) | H2O + 2-Acyl-sn-glycero-3-phosphoethanolamine hexadec-9-enoyl => H+ + Glycerophosphoethanolamine + hexadecenoate | cytosol | 3.1.1.5 | - | -
Phospholipase A2 (phosphatidylethanolamine, n-C16:1) (periplasm) | H2O + phosphatidylethanolamine dihexadec-9enoyl => H+ + hexadecenoate + 1-Acyl-sn-glycero-3-phosphoethanolamine hexadec-9-enoyl | cytosol | 3.1.1.4 | - | -
Lysophospholipase L1 (2-acylglycerophosphoethanolamine, n-C16:1) (periplasm) | H2O + 1-Acyl-sn-glycero-3-phosphoethanolamine hexadec-9-enoyl => H+ + Glycerophosphoethanolamine + hexadecenoate | cytosol | 3.1.1.5 | - | -
Phosphatidate phosphatase (n-C16:1) | H2O + 1,2-dihexadec-9-enoyl-sn-glycerol 3-phosphate => Phosphate + H+ + 1,2-Diacyl-sn-glycerol dihexadec-9-enoyl | cytosol | 3.1.3.4 | - | -
diacylglycerol kinase (n-C16:1) | ATP + 1,2-Diacyl-sn-glycerol dihexadec-9-enoyl => ADP + 1,2-dihexadec-9-enoyl-sn-glycerol 3-phosphate | cytosol | 2.7.1.107 | - | -
Phospholipase A1 (phosphatidate, n-C16:1) (periplasm) | H2O + 1,2-dihexadec-9-enoyl-sn-glycerol 3-phosphate => H+ + hexadecenoate + 2-hexadec-9-enoyl-sn-glycerol 3-phosphate | cytosol | 3.1.1.32 | - | -
Lysophospholipase L2 (2-acylglycerophosphotidate, n-C16:1) | H2O + 2-hexadec-9-enoyl-sn-glycerol 3-phosphate => H+ + Glycerol-3-phosphate + hexadecenoate | cytosol | 3.1.1.5 | - | -
glycerol-3-phosphate acyltransferase (C18:0) | Glycerol-3-phosphate + Octadecanoyl-ACP => ACP + 1-octadecanoyl-sn-glycerol 3-phosphate | cytosol | 2.3.1.15 | - | -
1-octadecanoyl-sn-glycerol 3-phosphate O-acyltransferase (n-C18:0) | Octadecanoyl-ACP + 1-octadecanoyl-sn-glycerol 3-phosphate => ACP + 1,2-dioctadecanoyl-sn-glycerol 3-phosphate | cytosol | 2.3.1.51 | - | -
CDP-diacylglycerol synthetase (n-C18:0) | CTP + 1,2-dioctadecanoyl-sn-glycerol 3-phosphate <=> PPi + CDP-1,2-dioctadecanoylglycerol | cytosol | 2.7.7.41 | - | -
Phosphatidylglycerol synthase (n-C18:0) | Glycerol-3-phosphate + CDP-1,2-dioctadecanoylglycerol <=> CMP + Phosphatidylglycerophosphate dioctadecanoyl | cytosol | 2.7.8.5 | - | -
phosphatidylglycerol phosphate phosphatase (n-C18:0) | H2O + Phosphatidylglycerophosphate dioctadecanoyl => Phosphate + H+ + Phosphatidylglycerol dioctadecanoyl | cytosol | 3.1.3.27 | - | -
Phospholipase A1 (phosphatidylglycerol, n-C18:0) (periplasm) | H2O + Phosphatidylglycerol dioctadecanoyl => H+ + ocdca + 2-Acyl-sn-glycero-3-phosphoglycerol octadecanoyl | cytosol | 3.1.1.32 | - | -
fatty-acid-CoA ligase (octadecanoate transport via vectoral Co-A coupling) | ATP + CoA + H+ + ocdca => PPi + AMP + strcoa | cytosol | 6.2.1.3 | - | -
stearoyl-1-acylglycerol-3-phosphate O-acyltransferase | strcoa + 1-octadecanoyl-sn-glycerol 3-phosphate => CoA + 1,2-dioctadecanoyl-sn-glycerol 3-phosphate | cytosol | 2.3.1.51 | - | -
Phosphatidate phosphatase (n-C18:0) | H2O + 1,2-dioctadecanoyl-sn-glycerol 3-phosphate => Phosphate + H+ + 1,2-Diacyl-sn-glycerol dioctadecanoyl | cytosol | 3.1.3.4 | - | -
diacylglycerol kinase (n-C18:0) | ATP + 1,2-Diacyl-sn-glycerol dioctadecanoyl => ADP + 1,2-dioctadecanoyl-sn-glycerol 3-phosphate | cytosol | 2.7.1.107 | - | -
Phospholipase A1 (phosphatidate, n-C18:0) (periplasm) | H2O + 1,2-dioctadecanoyl-sn-glycerol 3-phosphate => H+ + ocdca + 2-octadecanoyl-sn-glycerol 3-phosphate | cytosol | 3.1.1.32 | - | -
Phospholipase A2 (phosphatidylethanolamine, n-C18:0) (periplasm) | H2O + phosphatidylethanolamine dioctadecanoyl <=> 3 H+ + ocdca + L-2-Lysophosphatidylethanolamine | cytosol | 3.1.1.4 | - | -
Lysophospholipase L1 (2-acylglycerophosphoethanolamine, n-C18:0) (periplasm) | H2O + H+ + L-2-Lysophosphatidylethanolamine => Glycerophosphoethanolamine + ocdca | cytosol | 3.1.1.5 | - | -
Lysophospholipase L1 (2-acylglycerophosphoethanolamine, n-C18:1) (periplasm) | H2O + L-2-Lysophosphatidylethanolamine => H+ + Glycerophosphoethanolamine + octadecenoate | cytosol | 3.1.1.5 | - | -
fatty-acid-CoA ligase (octadecenoate transport via vectoral Co-A coupling) | ATP + CoA + H+ + octadecenoate => PPi + AMP + Octadecenoyl-CoA | cytosol | 6.2.1.3 | - | -
Lysophospholipase L2 (2-acylglycerophosphotidate, n-C18:0) | H2O + 2-octadecanoyl-sn-glycerol 3-phosphate => H+ + Glycerol-3-phosphate + ocdca | cytosol | 3.1.1.5 | - | -
Phosphatidylglycerol synthase (n-C14:0) | Glycerol-3-phosphate + CDP-1,2-ditetradecanoylglycerol <=> CMP + Phosphatidylglycerophosphate ditetradecanoyl | cytosol | 2.7.8.5 | - | -
phosphatidylglycerol phosphate phosphatase (n-C14:0) | H2O + Phosphatidylglycerophosphate ditetradecanoyl => Phosphate + H+ + Phosphatidylglycerol ditetradecanoyl | cytosol | 3.1.3.27 | - | -
Phospholipase A1 (phosphatidylglycerol, n-C14:0) (periplasm) | H2O + Phosphatidylglycerol ditetradecanoyl => H+ + Myristic acid + 2-Acyl-sn-glycero-3-phosphoglycerol tetradecanoyl | cytosol | 3.1.1.32 | - | -
Lysophospholipase L2 (2-acylglycerophosphoglycerol, n-C14:0) | H2O + 2-Acyl-sn-glycero-3-phosphoglycerol tetradecanoyl => H+ + Glycerophosphoglycerol + Myristic acid | cytosol | 3.1.1.5 | - | -
Phospholipase A2 (phosphatidylglycerol, n-C14:0) (periplasm) | H2O + Phosphatidylglycerol ditetradecanoyl => H+ + Myristic acid + 1-Acyl-sn-glycero-3-phosphoglycerol tetradecanoyl | cytosol | 3.1.1.4 | - | -
Lysophospholipase L1 (2-acylglycerophosphoglycerol, n-C14:0) (periplasm) | H2O + 1-Acyl-sn-glycero-3-phosphoglycerol tetradecanoyl => H+ + Glycerophosphoglycerol + Myristic acid | cytosol | 3.1.1.5 | - | -
Phosphatidylglycerol synthase (n-C14:1) | Glycerol-3-phosphate + CDP-1,2-ditetradec-7-enoylglycerol <=> CMP + Phosphatidylglycerophosphate ditetradec-7-enoyl | cytosol | 2.7.8.5 | - | -
phosphatidylglycerol phosphate phosphatase (n-C14:1) | H2O + Phosphatidylglycerophosphate ditetradec-7-enoyl => Phosphate + H+ + Phosphatidylglycerol ditetradec-7-enoyl | cytosol | 3.1.3.27 | - | -
Phospholipase A1 (phosphatidylglycerol, n-C14:1) (periplasm) | H2O + Phosphatidylglycerol ditetradec-7-enoyl => H+ + tetradecenoate + 2-Acyl-sn-glycero-3-phosphoglycerol tetradec-7-enoyl | cytosol | 3.1.1.32 | - | -
fatty-acid-CoA ligase (tetradecenoate transport via vectoral Co-A coupling) | ATP + CoA + H+ + tetradecenoate => PPi + AMP + Tetradecenoyl-CoA | cytosol | 6.2.1.3 | - | -
Lysophospholipase L2 (2-acylglycerophosphoglycerol, n-C14:1) | H2O + 2-Acyl-sn-glycero-3-phosphoglycerol tetradec-7-enoyl => H+ + Glycerophosphoglycerol + tetradecenoate | cytosol | 3.1.1.5 | - | -
Phospholipase A2 (phosphatidylglycerol, n-C14:1) (periplasm) | H2O + Phosphatidylglycerol ditetradec-7-enoyl => H+ + tetradecenoate + 1-Acyl-sn-glycero-3-phosphoglycerol tetradec-7-enoyl | cytosol | 3.1.1.4 | - | -
Lysophospholipase L1 (2-acylglycerophosphoglycerol, n-C14:1) (periplasm) | H2O + 1-Acyl-sn-glycero-3-phosphoglycerol tetradec-7-enoyl => H+ + Glycerophosphoglycerol + tetradecenoate | cytosol | 3.1.1.5 | - | -
Phosphatidylglycerol synthase (n-C18:1) | Glycerol-3-phosphate + CDP-1,2-dioctadec-11-enoylglycerol <=> CMP + Phosphatidylglycerophosphate dioctadec-11-enoyl | cytosol | 2.7.8.5 | - | -
phosphatidylglycerol phosphate phosphatase (n-C18:1) | H2O + Phosphatidylglycerophosphate dioctadec-11-enoyl => Phosphate + H+ + Phosphatidylglycerol dioctadec-11-enoyl | cytosol | 3.1.3.27 | - | -
cyclopropane fatty acid synthase (Phosphatidylglycerol, n-C18:0) | 2 S-Adenosyl-L-methionine + Phosphatidylglycerol dioctadec-11-enoyl => 2 S-Adenosyl-homocysteine + 2 H+ + cyclopropane phosphatidylglycerol dioctadec-11,12-cyclo-anoyl | cytosol | 2.1.1.79 | - | -
Phospholipase A1 (phosphatidylglycerol, n-C18:1) (periplasm) | H2O + Phosphatidylglycerol dioctadec-11-enoyl => H+ + octadecenoate + 2-Acyl-sn-glycero-3-phosphoglycerol octadec-11-enoyl | cytosol | 3.1.1.32 | - | -
Lysophospholipase L2 (2-acylglycerophosphoglycerol, n-C18:1) | H2O + 2-Acyl-sn-glycero-3-phosphoglycerol octadec-11-enoyl => H+ + Glycerophosphoglycerol + octadecenoate | cytosol | 3.1.1.5 | - | -
Phospholipase A2 (phosphatidylglycerol, n-C18:1) (periplasm) | H2O + Phosphatidylglycerol dioctadec-11-enoyl => H+ + octadecenoate + 1-Acyl-sn-glycero-3-phosphoglycerol octadec-11-enoyl | cytosol | 3.1.1.4 | - | -
Lysophospholipase L1 (2-acylglycerophosphoglycerol, n-C18:1) (periplasm) | H2O + 1-Acyl-sn-glycero-3-phosphoglycerol octadec-11-enoyl => H+ + Glycerophosphoglycerol + octadecenoate | cytosol | 3.1.1.5 | - | -
palmitoyl-glycerol-3-phosphate O-acyltransferase | Glycerol-3-phosphate + Palmitoyl-CoA => CoA + 1-hexadecanoyl-sn-glycerol 3-phosphate | cytosol | 2.3.1.15 | - | -
Lysophospholipase L1 (2-acylglycerophosphotidate, n-C16:0) (periplasm) | H2O + 1-hexadecanoyl-sn-glycerol 3-phosphate => H+ + Glycerol-3-phosphate + Palmitate | cytosol | 3.1.1.5 | - | -
isoheptadecanoyl-glycerol-3-phosphate O-acyltransferase | Glycerol-3-phosphate + fa11coa => CoA + 1-isoheptadecanoyl-sn-glycerol 3-phosphate | cytosol | 2.3.1.15 | - | -
isoheptadecanoyl-1-acylglycerol-3-phosphate O-acyltransferase | fa11coa + 1-isoheptadecanoyl-sn-glycerol 3-phosphate => CoA + 1,2-diisoheptadecanoyl-sn-glycerol 3-phosphate | cytosol | 2.3.1.51 | - | -
isoheptadecanoyl-phosphatidate cytidylyltransferase | CTP + 1,2-diisoheptadecanoyl-sn-glycerol 3-phosphate <=> PPi + CDP-1,2-diisoheptadecanoylglycerol | cytosol | 2.7.7.41 | - | -
isoheptadecanoyl-CDPdiacylglycerol-serine O-phosphatidyltransferase | L-Serine + CDP-1,2-diisoheptadecanoylglycerol => CMP + H+ + Diisoheptadecanoylphosphatidylserine | cytosol | 2.7.8.8 | - | -
isoheptadecanoyl-CDPdiacylglycerol:sn-glycerol-3-phosphate 3-phosphatidyltransferase | Glycerol-3-phosphate + CDP-1,2-diisoheptadecanoylglycerol => CMP + Diisoheptadecanoylphosphatidylglycerophosphate | cytosol | 2.7.8.5 | - | -
isoheptadecanoyl-Phosphatidylglycerophosphate phosphohydrolase | H2O + Diisoheptadecanoylphosphatidylglycerophosphate => Phosphate + H+ + Diisoheptadecanoylphosphatidylglycerol | cytosol | 3.1.3.27 | - | -
isoheptadecanoyl-phosphatidic acid phosphatase | H2O + 1,2-diisoheptadecanoyl-sn-glycerol 3-phosphate => Phosphate + H+ + 1,2-Diisoheptadecanoyl-sn-glycerol | cytosol | 3.1.3.4 | - | -
isoheptadecanoyl-Diacylglycerol kinase | ATP + 1,2-Diisoheptadecanoyl-sn-glycerol => ADP + 1,2-diisoheptadecanoyl-sn-glycerol 3-phosphate | cytosol | 2.7.1.107 | - | -
anteisoheptadecanoyl-glycerol-3-phosphate O-acyltransferase | Glycerol-3-phosphate + fa12coa => CoA + 1-anteisoheptadecanoyl-sn-glycerol 3-phosphate | cytosol | 2.3.1.15 | - | -
anteisoheptadecanoyl-1-acylglycerol-3-phosphate O-acyltransferase | fa12coa + 1-anteisoheptadecanoyl-sn-glycerol 3-phosphate => CoA + 1,2-dianteisoheptadecanoyl-sn-glycerol 3-phosphate | cytosol | 2.3.1.51 | - | -